modelSCE_hLF (edkerk/pcSecYeastSpecies): Reactions with no subsystem (part 98 of 120)
Organism: Saccharomyces cerevisiae S288C
21266 reactions and 874 genes.

18908. r_YNL038W_peptide_translation
   922 H2O + 461 ATP + 461 GTP + 4 Ala-tRNA(Ala) + 18 Arg-tRNA(Arg) + 13 Asn-tRNA(Asn) + 6 Asp-tRNA(Asp) + 2 Cys-tRNA(Cys) + 10 Gln-tRNA(Gln) + 13 Glu-tRNA(Glu) + 11 Gly-tRNA(Gly) + 2 His-tRNA(His) + 28 Ile-tRNA(Ile) + 24 Leu-tRNA(Leu) + 18 Lys-tRNA(Lys) + 5 Met-tRNA(Met) + 18 Phe-tRNA(Phe) + 7 Pro-tRNA(Pro) + 16 Ser-tRNA(Ser) + 9 Thr-tRNA(Thr) + Trp-tRNA(Trp) + 7 Tyr-tRNA(Tyr) + 18 Val-tRNA(Val) => 922 H+ + 922 phosphate + 461 ADP + 461 GDP + 4 tRNA(Ala) + 18 tRNA(Arg) + 13 tRNA(Asn) + 6 tRNA(Asp) + 2 tRNA(Cys) + 10 tRNA(Gln) + 13 tRNA(Glu) + 11 tRNA(Gly) + 2 tRNA(His) + 28 tRNA(Ile) + 24 tRNA(Leu) + 18 tRNA(Lys) + 5 tRNA(Met) + 18 tRNA(Phe) + 7 tRNA(Pro) + 16 tRNA(Ser) + 9 tRNA(Thr) + tRNA(Trp) + 7 tRNA(Tyr) + 18 tRNA(Val) + YNL038W_peptide  (cytoplasm)

18909. r_YNL045W_peptide_translation
   2690 H2O + 1345 ATP + 1345 GTP + 35 Ala-tRNA(Ala) + 29 Arg-tRNA(Arg) + 33 Asn-tRNA(Asn) + 46 Asp-tRNA(Asp) + 6 Cys-tRNA(Cys) + 25 Gln-tRNA(Gln) + 39 Glu-tRNA(Glu) + 28 Gly-tRNA(Gly) + 21 His-tRNA(His) + 42 Ile-tRNA(Ile) + 66 Leu-tRNA(Leu) + 46 Lys-tRNA(Lys) + 10 Met-tRNA(Met) + 47 Phe-tRNA(Phe) + 34 Pro-tRNA(Pro) + 53 Ser-tRNA(Ser) + 42 Thr-tRNA(Thr) + 13 Trp-tRNA(Trp) + 23 Tyr-tRNA(Tyr) + 34 Val-tRNA(Val) => 2690 H+ + 2690 phosphate + 1345 ADP + 1345 GDP + 35 tRNA(Ala) + 29 tRNA(Arg) + 33 tRNA(Asn) + 46 tRNA(Asp) + 6 tRNA(Cys) + 25 tRNA(Gln) + 39 tRNA(Glu) + 28 tRNA(Gly) + 21 tRNA(His) + 42 tRNA(Ile) + 66 tRNA(Leu) + 46 tRNA(Lys) + 10 tRNA(Met) + 47 tRNA(Phe) + 34 tRNA(Pro) + 53 tRNA(Ser) + 42 tRNA(Thr) + 13 tRNA(Trp) + 23 tRNA(Tyr) + 34 tRNA(Val) + YNL045W_peptide  (cytoplasm)

18910. r_YNL048W_peptide_translation
   2198 H2O + 1099 ATP + 1099 GTP + 24 Ala-tRNA(Ala) + 16 Arg-tRNA(Arg) + 32 Asn-tRNA(Asn) + 30 Asp-tRNA(Asp) + 7 Cys-tRNA(Cys) + 16 Gln-tRNA(Gln) + 26 Glu-tRNA(Glu) + 30 Gly-tRNA(Gly) + 9 His-tRNA(His) + 47 Ile-tRNA(Ile) + 50 Leu-tRNA(Leu) + 53 Lys-tRNA(Lys) + 12 Met-tRNA(Met) + 34 Phe-tRNA(Phe) + 27 Pro-tRNA(Pro) + 39 Ser-tRNA(Ser) + 24 Thr-tRNA(Thr) + 15 Trp-tRNA(Trp) + 24 Tyr-tRNA(Tyr) + 34 Val-tRNA(Val) => 2198 H+ + 2198 phosphate + 1099 ADP + 1099 GDP + 24 tRNA(Ala) + 16 tRNA(Arg) + 32 tRNA(Asn) + 30 tRNA(Asp) + 7 tRNA(Cys) + 16 tRNA(Gln) + 26 tRNA(Glu) + 30 tRNA(Gly) + 9 tRNA(His) + 47 tRNA(Ile) + 50 tRNA(Leu) + 53 tRNA(Lys) + 12 tRNA(Met) + 34 tRNA(Phe) + 27 tRNA(Pro) + 39 tRNA(Ser) + 24 tRNA(Thr) + 15 tRNA(Trp) + 24 tRNA(Tyr) + 34 tRNA(Val) + YNL048W_peptide  (cytoplasm)

18911. r_YNL052W_peptide_translation
   618 H2O + 309 ATP + 309 GTP + 14 Ala-tRNA(Ala) + 9 Arg-tRNA(Arg) + 7 Asn-tRNA(Asn) + 5 Asp-tRNA(Asp) + 11 Gln-tRNA(Gln) + 8 Glu-tRNA(Glu) + 12 Gly-tRNA(Gly) + His-tRNA(His) + 4 Ile-tRNA(Ile) + 13 Leu-tRNA(Leu) + 11 Lys-tRNA(Lys) + 6 Met-tRNA(Met) + 5 Phe-tRNA(Phe) + 6 Pro-tRNA(Pro) + 15 Ser-tRNA(Ser) + 7 Thr-tRNA(Thr) + 6 Trp-tRNA(Trp) + 4 Tyr-tRNA(Tyr) + 10 Val-tRNA(Val) => 618 H+ + 618 phosphate + 309 ADP + 309 GDP + 14 tRNA(Ala) + 9 tRNA(Arg) + 7 tRNA(Asn) + 5 tRNA(Asp) + 11 tRNA(Gln) + 8 tRNA(Glu) + 12 tRNA(Gly) + tRNA(His) + 4 tRNA(Ile) + 13 tRNA(Leu) + 11 tRNA(Lys) + 6 tRNA(Met) + 5 tRNA(Phe) + 6 tRNA(Pro) + 15 tRNA(Ser) + 7 tRNA(Thr) + 6 tRNA(Trp) + 4 tRNA(Tyr) + 10 tRNA(Val) + YNL052W_peptide  (cytoplasm)

18912. r_YNL065W_peptide_translation
   2350 H2O + 1175 ATP + 1175 GTP + 33 Ala-tRNA(Ala) + 25 Arg-tRNA(Arg) + 20 Asn-tRNA(Asn) + 23 Asp-tRNA(Asp) + 15 Cys-tRNA(Cys) + 17 Gln-tRNA(Gln) + 20 Glu-tRNA(Glu) + 46 Gly-tRNA(Gly) + 7 His-tRNA(His) + 48 Ile-tRNA(Ile) + 64 Leu-tRNA(Leu) + 32 Lys-tRNA(Lys) + 19 Met-tRNA(Met) + 38 Phe-tRNA(Phe) + 25 Pro-tRNA(Pro) + 51 Ser-tRNA(Ser) + 42 Thr-tRNA(Thr) + 10 Trp-tRNA(Trp) + 21 Tyr-tRNA(Tyr) + 31 Val-tRNA(Val) => 2350 H+ + 2350 phosphate + 1175 ADP + 1175 GDP + 33 tRNA(Ala) + 25 tRNA(Arg) + 20 tRNA(Asn) + 23 tRNA(Asp) + 15 tRNA(Cys) + 17 tRNA(Gln) + 20 tRNA(Glu) + 46 tRNA(Gly) + 7 tRNA(His) + 48 tRNA(Ile) + 64 tRNA(Leu) + 32 tRNA(Lys) + 19 tRNA(Met) + 38 tRNA(Phe) + 25 tRNA(Pro) + 51 tRNA(Ser) + 42 tRNA(Thr) + 10 tRNA(Trp) + 21 tRNA(Tyr) + 31 tRNA(Val) + YNL065W_peptide  (cytoplasm)

18913. r_YNL071W_peptide_translation
   1934 H2O + 967 ATP + 967 GTP + 55 Ala-tRNA(Ala) + 18 Arg-tRNA(Arg) + 20 Asn-tRNA(Asn) + 22 Asp-tRNA(Asp) + 3 Cys-tRNA(Cys) + 18 Gln-tRNA(Gln) + 34 Glu-tRNA(Glu) + 25 Gly-tRNA(Gly) + 3 His-tRNA(His) + 36 Ile-tRNA(Ile) + 34 Leu-tRNA(Leu) + 39 Lys-tRNA(Lys) + 11 Met-tRNA(Met) + 13 Phe-tRNA(Phe) + 29 Pro-tRNA(Pro) + 46 Ser-tRNA(Ser) + 36 Thr-tRNA(Thr) + 2 Trp-tRNA(Trp) + 9 Tyr-tRNA(Tyr) + 30 Val-tRNA(Val) => 1934 H+ + 1934 phosphate + 967 ADP + 967 GDP + 55 tRNA(Ala) + 18 tRNA(Arg) + 20 tRNA(Asn) + 22 tRNA(Asp) + 3 tRNA(Cys) + 18 tRNA(Gln) + 34 tRNA(Glu) + 25 tRNA(Gly) + 3 tRNA(His) + 36 tRNA(Ile) + 34 tRNA(Leu) + 39 tRNA(Lys) + 11 tRNA(Met) + 13 tRNA(Phe) + 29 tRNA(Pro) + 46 tRNA(Ser) + 36 tRNA(Thr) + 2 tRNA(Trp) + 9 tRNA(Tyr) + 30 tRNA(Val) + YNL071W_peptide  (cytoplasm)

18914. r_YNL073W_peptide_translation
   2310 H2O + 1155 ATP + 1155 GTP + 21 Ala-tRNA(Ala) + 30 Arg-tRNA(Arg) + 35 Asn-tRNA(Asn) + 31 Asp-tRNA(Asp) + 9 Cys-tRNA(Cys) + 27 Gln-tRNA(Gln) + 35 Glu-tRNA(Glu) + 28 Gly-tRNA(Gly) + 9 His-tRNA(His) + 36 Ile-tRNA(Ile) + 72 Leu-tRNA(Leu) + 48 Lys-tRNA(Lys) + 13 Met-tRNA(Met) + 30 Phe-tRNA(Phe) + 27 Pro-tRNA(Pro) + 44 Ser-tRNA(Ser) + 29 Thr-tRNA(Thr) + 4 Trp-tRNA(Trp) + 20 Tyr-tRNA(Tyr) + 29 Val-tRNA(Val) => 2310 H+ + 2310 phosphate + 1155 ADP + 1155 GDP + 21 tRNA(Ala) + 30 tRNA(Arg) + 35 tRNA(Asn) + 31 tRNA(Asp) + 9 tRNA(Cys) + 27 tRNA(Gln) + 35 tRNA(Glu) + 28 tRNA(Gly) + 9 tRNA(His) + 36 tRNA(Ile) + 72 tRNA(Leu) + 48 tRNA(Lys) + 13 tRNA(Met) + 30 tRNA(Phe) + 27 tRNA(Pro) + 44 tRNA(Ser) + 29 tRNA(Thr) + 4 tRNA(Trp) + 20 tRNA(Tyr) + 29 tRNA(Val) + YNL073W_peptide  (cytoplasm)

18915. r_YNL092W_peptide_translation
   1606 H2O + 803 ATP + 803 GTP + 20 Ala-tRNA(Ala) + 17 Arg-tRNA(Arg) + 26 Asn-tRNA(Asn) + 21 Asp-tRNA(Asp) + 11 Cys-tRNA(Cys) + 12 Gln-tRNA(Gln) + 26 Glu-tRNA(Glu) + 26 Gly-tRNA(Gly) + 9 His-tRNA(His) + 31 Ile-tRNA(Ile) + 36 Leu-tRNA(Leu) + 22 Lys-tRNA(Lys) + 13 Met-tRNA(Met) + 17 Phe-tRNA(Phe) + 17 Pro-tRNA(Pro) + 36 Ser-tRNA(Ser) + 15 Thr-tRNA(Thr) + 6 Trp-tRNA(Trp) + 22 Tyr-tRNA(Tyr) + 18 Val-tRNA(Val) => 1606 H+ + 1606 phosphate + 803 ADP + 803 GDP + 20 tRNA(Ala) + 17 tRNA(Arg) + 26 tRNA(Asn) + 21 tRNA(Asp) + 11 tRNA(Cys) + 12 tRNA(Gln) + 26 tRNA(Glu) + 26 tRNA(Gly) + 9 tRNA(His) + 31 tRNA(Ile) + 36 tRNA(Leu) + 22 tRNA(Lys) + 13 tRNA(Met) + 17 tRNA(Phe) + 17 tRNA(Pro) + 36 tRNA(Ser) + 15 tRNA(Thr) + 6 tRNA(Trp) + 22 tRNA(Tyr) + 18 tRNA(Val) + YNL092W_peptide  (cytoplasm)

18916. r_YNL101W_peptide_translation
   2858 H2O + 1429 ATP + 1429 GTP + 35 Ala-tRNA(Ala) + 34 Arg-tRNA(Arg) + 43 Asn-tRNA(Asn) + 33 Asp-tRNA(Asp) + 4 Cys-tRNA(Cys) + 16 Gln-tRNA(Gln) + 22 Glu-tRNA(Glu) + 42 Gly-tRNA(Gly) + 15 His-tRNA(His) + 66 Ile-tRNA(Ile) + 75 Leu-tRNA(Leu) + 35 Lys-tRNA(Lys) + 21 Met-tRNA(Met) + 54 Phe-tRNA(Phe) + 35 Pro-tRNA(Pro) + 75 Ser-tRNA(Ser) + 35 Thr-tRNA(Thr) + 6 Trp-tRNA(Trp) + 22 Tyr-tRNA(Tyr) + 46 Val-tRNA(Val) => 2858 H+ + 2858 phosphate + 1429 ADP + 1429 GDP + 35 tRNA(Ala) + 34 tRNA(Arg) + 43 tRNA(Asn) + 33 tRNA(Asp) + 4 tRNA(Cys) + 16 tRNA(Gln) + 22 tRNA(Glu) + 42 tRNA(Gly) + 15 tRNA(His) + 66 tRNA(Ile) + 75 tRNA(Leu) + 35 tRNA(Lys) + 21 tRNA(Met) + 54 tRNA(Phe) + 35 tRNA(Pro) + 75 tRNA(Ser) + 35 tRNA(Thr) + 6 tRNA(Trp) + 22 tRNA(Tyr) + 46 tRNA(Val) + YNL101W_peptide  (cytoplasm)

18917. r_YNL104C_peptide_translation
   2482 H2O + 1241 ATP + 1241 GTP + 56 Ala-tRNA(Ala) + 33 Arg-tRNA(Arg) + 34 Asn-tRNA(Asn) + 37 Asp-tRNA(Asp) + 9 Cys-tRNA(Cys) + 22 Gln-tRNA(Gln) + 44 Glu-tRNA(Glu) + 38 Gly-tRNA(Gly) + 12 His-tRNA(His) + 35 Ile-tRNA(Ile) + 41 Leu-tRNA(Leu) + 37 Lys-tRNA(Lys) + 10 Met-tRNA(Met) + 23 Phe-tRNA(Phe) + 27 Pro-tRNA(Pro) + 55 Ser-tRNA(Ser) + 30 Thr-tRNA(Thr) + 7 Trp-tRNA(Trp) + 20 Tyr-tRNA(Tyr) + 50 Val-tRNA(Val) => 2482 H+ + 2482 phosphate + 1241 ADP + 1241 GDP + 56 tRNA(Ala) + 33 tRNA(Arg) + 34 tRNA(Asn) + 37 tRNA(Asp) + 9 tRNA(Cys) + 22 tRNA(Gln) + 44 tRNA(Glu) + 38 tRNA(Gly) + 12 tRNA(His) + 35 tRNA(Ile) + 41 tRNA(Leu) + 37 tRNA(Lys) + 10 tRNA(Met) + 23 tRNA(Phe) + 27 tRNA(Pro) + 55 tRNA(Ser) + 30 tRNA(Thr) + 7 tRNA(Trp) + 20 tRNA(Tyr) + 50 tRNA(Val) + YNL104C_peptide  (cytoplasm)

18918. r_YNL106C_peptide_translation
   4738 H2O + 2369 ATP + 2369 GTP + 57 Ala-tRNA(Ala) + 63 Arg-tRNA(Arg) + 63 Asn-tRNA(Asn) + 69 Asp-tRNA(Asp) + 14 Cys-tRNA(Cys) + 41 Gln-tRNA(Gln) + 71 Glu-tRNA(Glu) + 59 Gly-tRNA(Gly) + 25 His-tRNA(His) + 76 Ile-tRNA(Ile) + 105 Leu-tRNA(Leu) + 91 Lys-tRNA(Lys) + 14 Met-tRNA(Met) + 56 Phe-tRNA(Phe) + 70 Pro-tRNA(Pro) + 123 Ser-tRNA(Ser) + 75 Thr-tRNA(Thr) + 9 Trp-tRNA(Trp) + 40 Tyr-tRNA(Tyr) + 63 Val-tRNA(Val) => 4738 H+ + 4738 phosphate + 2369 ADP + 2369 GDP + 57 tRNA(Ala) + 63 tRNA(Arg) + 63 tRNA(Asn) + 69 tRNA(Asp) + 14 tRNA(Cys) + 41 tRNA(Gln) + 71 tRNA(Glu) + 59 tRNA(Gly) + 25 tRNA(His) + 76 tRNA(Ile) + 105 tRNA(Leu) + 91 tRNA(Lys) + 14 tRNA(Met) + 56 tRNA(Phe) + 70 tRNA(Pro) + 123 tRNA(Ser) + 75 tRNA(Thr) + 9 tRNA(Trp) + 40 tRNA(Tyr) + 63 tRNA(Val) + YNL106C_peptide  (cytoplasm)

18919. r_YNL117W_peptide_translation
   2222 H2O + 1111 ATP + 1111 GTP + 36 Ala-tRNA(Ala) + 26 Arg-tRNA(Arg) + 39 Asn-tRNA(Asn) + 31 Asp-tRNA(Asp) + 6 Cys-tRNA(Cys) + 18 Gln-tRNA(Gln) + 33 Glu-tRNA(Glu) + 30 Gly-tRNA(Gly) + 14 His-tRNA(His) + 39 Ile-tRNA(Ile) + 55 Leu-tRNA(Leu) + 36 Lys-tRNA(Lys) + 16 Met-tRNA(Met) + 21 Phe-tRNA(Phe) + 33 Pro-tRNA(Pro) + 23 Ser-tRNA(Ser) + 37 Thr-tRNA(Thr) + 8 Trp-tRNA(Trp) + 19 Tyr-tRNA(Tyr) + 35 Val-tRNA(Val) => 2222 H+ + 2222 phosphate + 1111 ADP + 1111 GDP + 36 tRNA(Ala) + 26 tRNA(Arg) + 39 tRNA(Asn) + 31 tRNA(Asp) + 6 tRNA(Cys) + 18 tRNA(Gln) + 33 tRNA(Glu) + 30 tRNA(Gly) + 14 tRNA(His) + 39 tRNA(Ile) + 55 tRNA(Leu) + 36 tRNA(Lys) + 16 tRNA(Met) + 21 tRNA(Phe) + 33 tRNA(Pro) + 23 tRNA(Ser) + 37 tRNA(Thr) + 8 tRNA(Trp) + 19 tRNA(Tyr) + 35 tRNA(Val) + YNL117W_peptide  (cytoplasm)

18920. r_YNL129W_peptide_translation
   966 H2O + 483 ATP + 483 GTP + 13 Ala-tRNA(Ala) + 7 Arg-tRNA(Arg) + 13 Asn-tRNA(Asn) + 25 Asp-tRNA(Asp) + 3 Cys-tRNA(Cys) + 6 Gln-tRNA(Gln) + 12 Glu-tRNA(Glu) + 9 Gly-tRNA(Gly) + 5 His-tRNA(His) + 17 Ile-tRNA(Ile) + 20 Leu-tRNA(Leu) + 28 Lys-tRNA(Lys) + 3 Met-tRNA(Met) + 14 Phe-tRNA(Phe) + 9 Pro-tRNA(Pro) + 14 Ser-tRNA(Ser) + 12 Thr-tRNA(Thr) + 4 Trp-tRNA(Trp) + 10 Tyr-tRNA(Tyr) + 17 Val-tRNA(Val) => 966 H+ + 966 phosphate + 483 ADP + 483 GDP + 13 tRNA(Ala) + 7 tRNA(Arg) + 13 tRNA(Asn) + 25 tRNA(Asp) + 3 tRNA(Cys) + 6 tRNA(Gln) + 12 tRNA(Glu) + 9 tRNA(Gly) + 5 tRNA(His) + 17 tRNA(Ile) + 20 tRNA(Leu) + 28 tRNA(Lys) + 3 tRNA(Met) + 14 tRNA(Phe) + 9 tRNA(Pro) + 14 tRNA(Ser) + 12 tRNA(Thr) + 4 tRNA(Trp) + 10 tRNA(Tyr) + 17 tRNA(Val) + YNL129W_peptide  (cytoplasm)

18921. r_YNL130C_peptide_translation
   1578 H2O + 789 ATP + 789 GTP + 23 Ala-tRNA(Ala) + 8 Arg-tRNA(Arg) + 11 Asn-tRNA(Asn) + 14 Asp-tRNA(Asp) + 8 Cys-tRNA(Cys) + 15 Gln-tRNA(Gln) + 10 Glu-tRNA(Glu) + 22 Gly-tRNA(Gly) + 11 His-tRNA(His) + 37 Ile-tRNA(Ile) + 41 Leu-tRNA(Leu) + 11 Lys-tRNA(Lys) + 15 Met-tRNA(Met) + 37 Phe-tRNA(Phe) + 18 Pro-tRNA(Pro) + 29 Ser-tRNA(Ser) + 29 Thr-tRNA(Thr) + 7 Trp-tRNA(Trp) + 23 Tyr-tRNA(Tyr) + 25 Val-tRNA(Val) => 1578 H+ + 1578 phosphate + 789 ADP + 789 GDP + 23 tRNA(Ala) + 8 tRNA(Arg) + 11 tRNA(Asn) + 14 tRNA(Asp) + 8 tRNA(Cys) + 15 tRNA(Gln) + 10 tRNA(Glu) + 22 tRNA(Gly) + 11 tRNA(His) + 37 tRNA(Ile) + 41 tRNA(Leu) + 11 tRNA(Lys) + 15 tRNA(Met) + 37 tRNA(Phe) + 18 tRNA(Pro) + 29 tRNA(Ser) + 29 tRNA(Thr) + 7 tRNA(Trp) + 23 tRNA(Tyr) + 25 tRNA(Val) + YNL130C_peptide  (cytoplasm)

18922. r_YNL141W_peptide_translation
   1394 H2O + 697 ATP + 697 GTP + 18 Ala-tRNA(Ala) + 12 Arg-tRNA(Arg) + 9 Asn-tRNA(Asn) + 28 Asp-tRNA(Asp) + 7 Cys-tRNA(Cys) + 14 Gln-tRNA(Gln) + 27 Glu-tRNA(Glu) + 18 Gly-tRNA(Gly) + 13 His-tRNA(His) + 18 Ile-tRNA(Ile) + 41 Leu-tRNA(Leu) + 26 Lys-tRNA(Lys) + 4 Met-tRNA(Met) + 20 Phe-tRNA(Phe) + 17 Pro-tRNA(Pro) + 23 Ser-tRNA(Ser) + 16 Thr-tRNA(Thr) + 4 Trp-tRNA(Trp) + 12 Tyr-tRNA(Tyr) + 21 Val-tRNA(Val) => 1394 H+ + 1394 phosphate + 697 ADP + 697 GDP + 18 tRNA(Ala) + 12 tRNA(Arg) + 9 tRNA(Asn) + 28 tRNA(Asp) + 7 tRNA(Cys) + 14 tRNA(Gln) + 27 tRNA(Glu) + 18 tRNA(Gly) + 13 tRNA(His) + 18 tRNA(Ile) + 41 tRNA(Leu) + 26 tRNA(Lys) + 4 tRNA(Met) + 20 tRNA(Phe) + 17 tRNA(Pro) + 23 tRNA(Ser) + 16 tRNA(Thr) + 4 tRNA(Trp) + 12 tRNA(Tyr) + 21 tRNA(Val) + YNL141W_peptide  (cytoplasm)

18923. r_YNL142W_peptide_translation
   2002 H2O + 1001 ATP + 1001 GTP + 47 Ala-tRNA(Ala) + 13 Arg-tRNA(Arg) + 20 Asn-tRNA(Asn) + 19 Asp-tRNA(Asp) + 12 Cys-tRNA(Cys) + 7 Gln-tRNA(Gln) + 13 Glu-tRNA(Glu) + 60 Gly-tRNA(Gly) + 10 His-tRNA(His) + 33 Ile-tRNA(Ile) + 48 Leu-tRNA(Leu) + 15 Lys-tRNA(Lys) + 17 Met-tRNA(Met) + 24 Phe-tRNA(Phe) + 19 Pro-tRNA(Pro) + 37 Ser-tRNA(Ser) + 36 Thr-tRNA(Thr) + 17 Trp-tRNA(Trp) + 17 Tyr-tRNA(Tyr) + 36 Val-tRNA(Val) => 2002 H+ + 2002 phosphate + 1001 ADP + 1001 GDP + 47 tRNA(Ala) + 13 tRNA(Arg) + 20 tRNA(Asn) + 19 tRNA(Asp) + 12 tRNA(Cys) + 7 tRNA(Gln) + 13 tRNA(Glu) + 60 tRNA(Gly) + 10 tRNA(His) + 33 tRNA(Ile) + 48 tRNA(Leu) + 15 tRNA(Lys) + 17 tRNA(Met) + 24 tRNA(Phe) + 19 tRNA(Pro) + 37 tRNA(Ser) + 36 tRNA(Thr) + 17 tRNA(Trp) + 17 tRNA(Tyr) + 36 tRNA(Val) + YNL142W_peptide  (cytoplasm)

18924. r_YNL169C_peptide_translation
   2006 H2O + 1003 ATP + 1003 GTP + 25 Ala-tRNA(Ala) + 29 Arg-tRNA(Arg) + 28 Asn-tRNA(Asn) + 21 Asp-tRNA(Asp) + 5 Cys-tRNA(Cys) + 17 Gln-tRNA(Gln) + 30 Glu-tRNA(Glu) + 36 Gly-tRNA(Gly) + 12 His-tRNA(His) + 21 Ile-tRNA(Ile) + 48 Leu-tRNA(Leu) + 32 Lys-tRNA(Lys) + 15 Met-tRNA(Met) + 33 Phe-tRNA(Phe) + 22 Pro-tRNA(Pro) + 43 Ser-tRNA(Ser) + 26 Thr-tRNA(Thr) + 8 Trp-tRNA(Trp) + 13 Tyr-tRNA(Tyr) + 37 Val-tRNA(Val) => 2006 H+ + 2006 phosphate + 1003 ADP + 1003 GDP + 25 tRNA(Ala) + 29 tRNA(Arg) + 28 tRNA(Asn) + 21 tRNA(Asp) + 5 tRNA(Cys) + 17 tRNA(Gln) + 30 tRNA(Glu) + 36 tRNA(Gly) + 12 tRNA(His) + 21 tRNA(Ile) + 48 tRNA(Leu) + 32 tRNA(Lys) + 15 tRNA(Met) + 33 tRNA(Phe) + 22 tRNA(Pro) + 43 tRNA(Ser) + 26 tRNA(Thr) + 8 tRNA(Trp) + 13 tRNA(Tyr) + 37 tRNA(Val) + YNL169C_peptide  (cytoplasm)

18925. r_YNL191W_peptide_translation
   1434 H2O + 717 ATP + 717 GTP + 24 Ala-tRNA(Ala) + 22 Arg-tRNA(Arg) + 16 Asn-tRNA(Asn) + 23 Asp-tRNA(Asp) + 6 Cys-tRNA(Cys) + 8 Gln-tRNA(Gln) + 21 Glu-tRNA(Glu) + 20 Gly-tRNA(Gly) + 11 His-tRNA(His) + 20 Ile-tRNA(Ile) + 37 Leu-tRNA(Leu) + 21 Lys-tRNA(Lys) + 7 Met-tRNA(Met) + 17 Phe-tRNA(Phe) + 19 Pro-tRNA(Pro) + 28 Ser-tRNA(Ser) + 25 Thr-tRNA(Thr) + 3 Trp-tRNA(Trp) + 12 Tyr-tRNA(Tyr) + 18 Val-tRNA(Val) => 1434 H+ + 1434 phosphate + 717 ADP + 717 GDP + 24 tRNA(Ala) + 22 tRNA(Arg) + 16 tRNA(Asn) + 23 tRNA(Asp) + 6 tRNA(Cys) + 8 tRNA(Gln) + 21 tRNA(Glu) + 20 tRNA(Gly) + 11 tRNA(His) + 20 tRNA(Ile) + 37 tRNA(Leu) + 21 tRNA(Lys) + 7 tRNA(Met) + 17 tRNA(Phe) + 19 tRNA(Pro) + 28 tRNA(Ser) + 25 tRNA(Thr) + 3 tRNA(Trp) + 12 tRNA(Tyr) + 18 tRNA(Val) + YNL191W_peptide  (cytoplasm)

18926. r_YNL192W_peptide_translation
   4530 H2O + 2265 ATP + 2265 GTP + 50 Ala-tRNA(Ala) + 52 Arg-tRNA(Arg) + 92 Asn-tRNA(Asn) + 58 Asp-tRNA(Asp) + 16 Cys-tRNA(Cys) + 42 Gln-tRNA(Gln) + 67 Glu-tRNA(Glu) + 58 Gly-tRNA(Gly) + 22 His-tRNA(His) + 78 Ile-tRNA(Ile) + 95 Leu-tRNA(Leu) + 57 Lys-tRNA(Lys) + 30 Met-tRNA(Met) + 66 Phe-tRNA(Phe) + 45 Pro-tRNA(Pro) + 102 Ser-tRNA(Ser) + 65 Thr-tRNA(Thr) + 14 Trp-tRNA(Trp) + 62 Tyr-tRNA(Tyr) + 61 Val-tRNA(Val) => 4530 H+ + 4530 phosphate + 2265 ADP + 2265 GDP + 50 tRNA(Ala) + 52 tRNA(Arg) + 92 tRNA(Asn) + 58 tRNA(Asp) + 16 tRNA(Cys) + 42 tRNA(Gln) + 67 tRNA(Glu) + 58 tRNA(Gly) + 22 tRNA(His) + 78 tRNA(Ile) + 95 tRNA(Leu) + 57 tRNA(Lys) + 30 tRNA(Met) + 66 tRNA(Phe) + 45 tRNA(Pro) + 102 tRNA(Ser) + 65 tRNA(Thr) + 14 tRNA(Trp) + 62 tRNA(Tyr) + 61 tRNA(Val) + YNL192W_peptide  (cytoplasm)

18927. r_YNL202W_peptide_translation
   1174 H2O + 587 ATP + 587 GTP + 36 Ala-tRNA(Ala) + 9 Arg-tRNA(Arg) + 12 Asn-tRNA(Asn) + 14 Asp-tRNA(Asp) + 5 Cys-tRNA(Cys) + 7 Gln-tRNA(Gln) + 14 Glu-tRNA(Glu) + 29 Gly-tRNA(Gly) + 4 His-tRNA(His) + 16 Ile-tRNA(Ile) + 27 Leu-tRNA(Leu) + 27 Lys-tRNA(Lys) + 4 Met-tRNA(Met) + 15 Phe-tRNA(Phe) + 8 Pro-tRNA(Pro) + 15 Ser-tRNA(Ser) + 17 Thr-tRNA(Thr) + 2 Trp-tRNA(Trp) + 7 Tyr-tRNA(Tyr) + 25 Val-tRNA(Val) => 1174 H+ + 1174 phosphate + 587 ADP + 587 GDP + 36 tRNA(Ala) + 9 tRNA(Arg) + 12 tRNA(Asn) + 14 tRNA(Asp) + 5 tRNA(Cys) + 7 tRNA(Gln) + 14 tRNA(Glu) + 29 tRNA(Gly) + 4 tRNA(His) + 16 tRNA(Ile) + 27 tRNA(Leu) + 27 tRNA(Lys) + 4 tRNA(Met) + 15 tRNA(Phe) + 8 tRNA(Pro) + 15 tRNA(Ser) + 17 tRNA(Thr) + 2 tRNA(Trp) + 7 tRNA(Tyr) + 25 tRNA(Val) + YNL202W_peptide  (cytoplasm)

18928. r_YNL219C_peptide_translation
   2226 H2O + 1113 ATP + 1113 GTP + 33 Ala-tRNA(Ala) + 20 Arg-tRNA(Arg) + 34 Asn-tRNA(Asn) + 15 Asp-tRNA(Asp) + 11 Cys-tRNA(Cys) + 12 Gln-tRNA(Gln) + 21 Glu-tRNA(Glu) + 27 Gly-tRNA(Gly) + 11 His-tRNA(His) + 47 Ile-tRNA(Ile) + 74 Leu-tRNA(Leu) + 25 Lys-tRNA(Lys) + 8 Met-tRNA(Met) + 45 Phe-tRNA(Phe) + 33 Pro-tRNA(Pro) + 37 Ser-tRNA(Ser) + 27 Thr-tRNA(Thr) + 16 Trp-tRNA(Trp) + 27 Tyr-tRNA(Tyr) + 33 Val-tRNA(Val) => 2226 H+ + 2226 phosphate + 1113 ADP + 1113 GDP + 33 tRNA(Ala) + 20 tRNA(Arg) + 34 tRNA(Asn) + 15 tRNA(Asp) + 11 tRNA(Cys) + 12 tRNA(Gln) + 21 tRNA(Glu) + 27 tRNA(Gly) + 11 tRNA(His) + 47 tRNA(Ile) + 74 tRNA(Leu) + 25 tRNA(Lys) + 8 tRNA(Met) + 45 tRNA(Phe) + 33 tRNA(Pro) + 37 tRNA(Ser) + 27 tRNA(Thr) + 16 tRNA(Trp) + 27 tRNA(Tyr) + 33 tRNA(Val) + YNL219C_peptide  (cytoplasm)

18929. r_YNL220W_peptide_translation
   1738 H2O + 869 ATP + 869 GTP + 19 Ala-tRNA(Ala) + 20 Arg-tRNA(Arg) + 19 Asn-tRNA(Asn) + 24 Asp-tRNA(Asp) + 3 Cys-tRNA(Cys) + 10 Gln-tRNA(Gln) + 31 Glu-tRNA(Glu) + 45 Gly-tRNA(Gly) + 9 His-tRNA(His) + 23 Ile-tRNA(Ile) + 45 Leu-tRNA(Leu) + 37 Lys-tRNA(Lys) + 6 Met-tRNA(Met) + 17 Phe-tRNA(Phe) + 17 Pro-tRNA(Pro) + 19 Ser-tRNA(Ser) + 26 Thr-tRNA(Thr) + 5 Trp-tRNA(Trp) + 18 Tyr-tRNA(Tyr) + 41 Val-tRNA(Val) => 1738 H+ + 1738 phosphate + 869 ADP + 869 GDP + 19 tRNA(Ala) + 20 tRNA(Arg) + 19 tRNA(Asn) + 24 tRNA(Asp) + 3 tRNA(Cys) + 10 tRNA(Gln) + 31 tRNA(Glu) + 45 tRNA(Gly) + 9 tRNA(His) + 23 tRNA(Ile) + 45 tRNA(Leu) + 37 tRNA(Lys) + 6 tRNA(Met) + 17 tRNA(Phe) + 17 tRNA(Pro) + 19 tRNA(Ser) + 26 tRNA(Thr) + 5 tRNA(Trp) + 18 tRNA(Tyr) + 41 tRNA(Val) + YNL220W_peptide  (cytoplasm)

18930. r_YNL229C_peptide_translation
   1422 H2O + 711 ATP + 711 GTP + 25 Ala-tRNA(Ala) + 19 Arg-tRNA(Arg) + 46 Asn-tRNA(Asn) + 15 Asp-tRNA(Asp) + 18 Gln-tRNA(Gln) + 21 Glu-tRNA(Glu) + 19 Gly-tRNA(Gly) + 11 His-tRNA(His) + 18 Ile-tRNA(Ile) + 26 Leu-tRNA(Leu) + 11 Lys-tRNA(Lys) + 11 Met-tRNA(Met) + 19 Phe-tRNA(Phe) + 12 Pro-tRNA(Pro) + 27 Ser-tRNA(Ser) + 16 Thr-tRNA(Thr) + 6 Trp-tRNA(Trp) + 11 Tyr-tRNA(Tyr) + 24 Val-tRNA(Val) => 1422 H+ + 1422 phosphate + 711 ADP + 711 GDP + 25 tRNA(Ala) + 19 tRNA(Arg) + 46 tRNA(Asn) + 15 tRNA(Asp) + 18 tRNA(Gln) + 21 tRNA(Glu) + 19 tRNA(Gly) + 11 tRNA(His) + 18 tRNA(Ile) + 26 tRNA(Leu) + 11 tRNA(Lys) + 11 tRNA(Met) + 19 tRNA(Phe) + 12 tRNA(Pro) + 27 tRNA(Ser) + 16 tRNA(Thr) + 6 tRNA(Trp) + 11 tRNA(Tyr) + 24 tRNA(Val) + YNL229C_peptide  (cytoplasm)

18931. r_YNL241C_peptide_translation
   2026 H2O + 1013 ATP + 1013 GTP + 29 Ala-tRNA(Ala) + 25 Arg-tRNA(Arg) + 21 Asn-tRNA(Asn) + 37 Asp-tRNA(Asp) + Cys-tRNA(Cys) + 15 Gln-tRNA(Gln) + 38 Glu-tRNA(Glu) + 32 Gly-tRNA(Gly) + 10 His-tRNA(His) + 27 Ile-tRNA(Ile) + 45 Leu-tRNA(Leu) + 43 Lys-tRNA(Lys) + 12 Met-tRNA(Met) + 27 Phe-tRNA(Phe) + 29 Pro-tRNA(Pro) + 30 Ser-tRNA(Ser) + 22 Thr-tRNA(Thr) + 5 Trp-tRNA(Trp) + 21 Tyr-tRNA(Tyr) + 37 Val-tRNA(Val) => 2026 H+ + 2026 phosphate + 1013 ADP + 1013 GDP + 29 tRNA(Ala) + 25 tRNA(Arg) + 21 tRNA(Asn) + 37 tRNA(Asp) + tRNA(Cys) + 15 tRNA(Gln) + 38 tRNA(Glu) + 32 tRNA(Gly) + 10 tRNA(His) + 27 tRNA(Ile) + 45 tRNA(Leu) + 43 tRNA(Lys) + 12 tRNA(Met) + 27 tRNA(Phe) + 29 tRNA(Pro) + 30 tRNA(Ser) + 22 tRNA(Thr) + 5 tRNA(Trp) + 21 tRNA(Tyr) + 37 tRNA(Val) + YNL241C_peptide  (cytoplasm)

18932. r_YNL247W_peptide_translation
   3074 H2O + 1537 ATP + 1537 GTP + 49 Ala-tRNA(Ala) + 24 Arg-tRNA(Arg) + 50 Asn-tRNA(Asn) + 53 Asp-tRNA(Asp) + 6 Cys-tRNA(Cys) + 37 Gln-tRNA(Gln) + 53 Glu-tRNA(Glu) + 34 Gly-tRNA(Gly) + 16 His-tRNA(His) + 51 Ile-tRNA(Ile) + 66 Leu-tRNA(Leu) + 77 Lys-tRNA(Lys) + 13 Met-tRNA(Met) + 38 Phe-tRNA(Phe) + 30 Pro-tRNA(Pro) + 54 Ser-tRNA(Ser) + 43 Thr-tRNA(Thr) + 14 Trp-tRNA(Trp) + 21 Tyr-tRNA(Tyr) + 39 Val-tRNA(Val) => 3074 H+ + 3074 phosphate + 1537 ADP + 1537 GDP + 49 tRNA(Ala) + 24 tRNA(Arg) + 50 tRNA(Asn) + 53 tRNA(Asp) + 6 tRNA(Cys) + 37 tRNA(Gln) + 53 tRNA(Glu) + 34 tRNA(Gly) + 16 tRNA(His) + 51 tRNA(Ile) + 66 tRNA(Leu) + 77 tRNA(Lys) + 13 tRNA(Met) + 38 tRNA(Phe) + 30 tRNA(Pro) + 54 tRNA(Ser) + 43 tRNA(Thr) + 14 tRNA(Trp) + 21 tRNA(Tyr) + 39 tRNA(Val) + YNL247W_peptide  (cytoplasm)

18933. r_YNL256W_peptide_translation
   3302 H2O + 1651 ATP + 1651 GTP + 39 Ala-tRNA(Ala) + 35 Arg-tRNA(Arg) + 44 Asn-tRNA(Asn) + 52 Asp-tRNA(Asp) + 12 Cys-tRNA(Cys) + 31 Gln-tRNA(Gln) + 55 Glu-tRNA(Glu) + 38 Gly-tRNA(Gly) + 21 His-tRNA(His) + 71 Ile-tRNA(Ile) + 76 Leu-tRNA(Leu) + 60 Lys-tRNA(Lys) + 20 Met-tRNA(Met) + 36 Phe-tRNA(Phe) + 38 Pro-tRNA(Pro) + 67 Ser-tRNA(Ser) + 41 Thr-tRNA(Thr) + 7 Trp-tRNA(Trp) + 20 Tyr-tRNA(Tyr) + 62 Val-tRNA(Val) => 3302 H+ + 3302 phosphate + 1651 ADP + 1651 GDP + 39 tRNA(Ala) + 35 tRNA(Arg) + 44 tRNA(Asn) + 52 tRNA(Asp) + 12 tRNA(Cys) + 31 tRNA(Gln) + 55 tRNA(Glu) + 38 tRNA(Gly) + 21 tRNA(His) + 71 tRNA(Ile) + 76 tRNA(Leu) + 60 tRNA(Lys) + 20 tRNA(Met) + 36 tRNA(Phe) + 38 tRNA(Pro) + 67 tRNA(Ser) + 41 tRNA(Thr) + 7 tRNA(Trp) + 20 tRNA(Tyr) + 62 tRNA(Val) + YNL256W_peptide  (cytoplasm)

18934. r_YNL267W_peptide_translation
   4270 H2O + 2135 ATP + 2135 GTP + 71 Ala-tRNA(Ala) + 53 Arg-tRNA(Arg) + 75 Asn-tRNA(Asn) + 69 Asp-tRNA(Asp) + 8 Cys-tRNA(Cys) + 47 Gln-tRNA(Gln) + 74 Glu-tRNA(Glu) + 48 Gly-tRNA(Gly) + 22 His-tRNA(His) + 60 Ile-tRNA(Ile) + 109 Leu-tRNA(Leu) + 78 Lys-tRNA(Lys) + 28 Met-tRNA(Met) + 44 Phe-tRNA(Phe) + 32 Pro-tRNA(Pro) + 107 Ser-tRNA(Ser) + 60 Thr-tRNA(Thr) + 5 Trp-tRNA(Trp) + 27 Tyr-tRNA(Tyr) + 50 Val-tRNA(Val) => 4270 H+ + 4270 phosphate + 2135 ADP + 2135 GDP + 71 tRNA(Ala) + 53 tRNA(Arg) + 75 tRNA(Asn) + 69 tRNA(Asp) + 8 tRNA(Cys) + 47 tRNA(Gln) + 74 tRNA(Glu) + 48 tRNA(Gly) + 22 tRNA(His) + 60 tRNA(Ile) + 109 tRNA(Leu) + 78 tRNA(Lys) + 28 tRNA(Met) + 44 tRNA(Phe) + 32 tRNA(Pro) + 107 tRNA(Ser) + 60 tRNA(Thr) + 5 tRNA(Trp) + 27 tRNA(Tyr) + 50 tRNA(Val) + YNL267W_peptide  (cytoplasm)

18935. r_YNL268W_peptide_translation
   2450 H2O + 1225 ATP + 1225 GTP + 54 Ala-tRNA(Ala) + 21 Arg-tRNA(Arg) + 30 Asn-tRNA(Asn) + 20 Asp-tRNA(Asp) + 6 Cys-tRNA(Cys) + 19 Gln-tRNA(Gln) + 29 Glu-tRNA(Glu) + 45 Gly-tRNA(Gly) + 9 His-tRNA(His) + 61 Ile-tRNA(Ile) + 46 Leu-tRNA(Leu) + 26 Lys-tRNA(Lys) + 13 Met-tRNA(Met) + 40 Phe-tRNA(Phe) + 23 Pro-tRNA(Pro) + 45 Ser-tRNA(Ser) + 31 Thr-tRNA(Thr) + 16 Trp-tRNA(Trp) + 27 Tyr-tRNA(Tyr) + 51 Val-tRNA(Val) => 2450 H+ + 2450 phosphate + 1225 ADP + 1225 GDP + 54 tRNA(Ala) + 21 tRNA(Arg) + 30 tRNA(Asn) + 20 tRNA(Asp) + 6 tRNA(Cys) + 19 tRNA(Gln) + 29 tRNA(Glu) + 45 tRNA(Gly) + 9 tRNA(His) + 61 tRNA(Ile) + 46 tRNA(Leu) + 26 tRNA(Lys) + 13 tRNA(Met) + 40 tRNA(Phe) + 23 tRNA(Pro) + 45 tRNA(Ser) + 31 tRNA(Thr) + 16 tRNA(Trp) + 27 tRNA(Tyr) + 51 tRNA(Val) + YNL268W_peptide  (cytoplasm)

18936. r_YNL270C_peptide_translation
   2298 H2O + 1149 ATP + 1149 GTP + 43 Ala-tRNA(Ala) + 24 Arg-tRNA(Arg) + 18 Asn-tRNA(Asn) + 18 Asp-tRNA(Asp) + 7 Cys-tRNA(Cys) + 18 Gln-tRNA(Gln) + 28 Glu-tRNA(Glu) + 44 Gly-tRNA(Gly) + 3 His-tRNA(His) + 54 Ile-tRNA(Ile) + 54 Leu-tRNA(Leu) + 24 Lys-tRNA(Lys) + 13 Met-tRNA(Met) + 45 Phe-tRNA(Phe) + 24 Pro-tRNA(Pro) + 51 Ser-tRNA(Ser) + 26 Thr-tRNA(Thr) + 16 Trp-tRNA(Trp) + 20 Tyr-tRNA(Tyr) + 44 Val-tRNA(Val) => 2298 H+ + 2298 phosphate + 1149 ADP + 1149 GDP + 43 tRNA(Ala) + 24 tRNA(Arg) + 18 tRNA(Asn) + 18 tRNA(Asp) + 7 tRNA(Cys) + 18 tRNA(Gln) + 28 tRNA(Glu) + 44 tRNA(Gly) + 3 tRNA(His) + 54 tRNA(Ile) + 54 tRNA(Leu) + 24 tRNA(Lys) + 13 tRNA(Met) + 45 tRNA(Phe) + 24 tRNA(Pro) + 51 tRNA(Ser) + 26 tRNA(Thr) + 16 tRNA(Trp) + 20 tRNA(Tyr) + 44 tRNA(Val) + YNL270C_peptide  (cytoplasm)

18937. r_YNL274C_peptide_translation
   1406 H2O + 703 ATP + 703 GTP + 21 Ala-tRNA(Ala) + 18 Arg-tRNA(Arg) + 18 Asn-tRNA(Asn) + 16 Asp-tRNA(Asp) + 4 Cys-tRNA(Cys) + 11 Gln-tRNA(Gln) + 32 Glu-tRNA(Glu) + 28 Gly-tRNA(Gly) + 11 His-tRNA(His) + 22 Ile-tRNA(Ile) + 33 Leu-tRNA(Leu) + 23 Lys-tRNA(Lys) + 7 Met-tRNA(Met) + 13 Phe-tRNA(Phe) + 18 Pro-tRNA(Pro) + 18 Ser-tRNA(Ser) + 18 Thr-tRNA(Thr) + 3 Trp-tRNA(Trp) + 5 Tyr-tRNA(Tyr) + 32 Val-tRNA(Val) => 1406 H+ + 1406 phosphate + 703 ADP + 703 GDP + 21 tRNA(Ala) + 18 tRNA(Arg) + 18 tRNA(Asn) + 16 tRNA(Asp) + 4 tRNA(Cys) + 11 tRNA(Gln) + 32 tRNA(Glu) + 28 tRNA(Gly) + 11 tRNA(His) + 22 tRNA(Ile) + 33 tRNA(Leu) + 23 tRNA(Lys) + 7 tRNA(Met) + 13 tRNA(Phe) + 18 tRNA(Pro) + 18 tRNA(Ser) + 18 tRNA(Thr) + 3 tRNA(Trp) + 5 tRNA(Tyr) + 32 tRNA(Val) + YNL274C_peptide  (cytoplasm)

18938. r_YNL275W_peptide_translation
   2310 H2O + 1155 ATP + 1155 GTP + 31 Ala-tRNA(Ala) + 23 Arg-tRNA(Arg) + 25 Asn-tRNA(Asn) + 26 Asp-tRNA(Asp) + 10 Cys-tRNA(Cys) + 18 Gln-tRNA(Gln) + 21 Glu-tRNA(Glu) + 32 Gly-tRNA(Gly) + 11 His-tRNA(His) + 44 Ile-tRNA(Ile) + 65 Leu-tRNA(Leu) + 26 Lys-tRNA(Lys) + 15 Met-tRNA(Met) + 52 Phe-tRNA(Phe) + 26 Pro-tRNA(Pro) + 48 Ser-tRNA(Ser) + 38 Thr-tRNA(Thr) + 6 Trp-tRNA(Trp) + 19 Tyr-tRNA(Tyr) + 41 Val-tRNA(Val) => 2310 H+ + 2310 phosphate + 1155 ADP + 1155 GDP + 31 tRNA(Ala) + 23 tRNA(Arg) + 25 tRNA(Asn) + 26 tRNA(Asp) + 10 tRNA(Cys) + 18 tRNA(Gln) + 21 tRNA(Glu) + 32 tRNA(Gly) + 11 tRNA(His) + 44 tRNA(Ile) + 65 tRNA(Leu) + 26 tRNA(Lys) + 15 tRNA(Met) + 52 tRNA(Phe) + 26 tRNA(Pro) + 48 tRNA(Ser) + 38 tRNA(Thr) + 6 tRNA(Trp) + 19 tRNA(Tyr) + 41 tRNA(Val) + YNL275W_peptide  (cytoplasm)

18939. r_YNL277W_peptide_translation
   1950 H2O + 975 ATP + 975 GTP + 37 Ala-tRNA(Ala) + 21 Arg-tRNA(Arg) + 20 Asn-tRNA(Asn) + 25 Asp-tRNA(Asp) + 7 Cys-tRNA(Cys) + 23 Gln-tRNA(Gln) + 32 Glu-tRNA(Glu) + 32 Gly-tRNA(Gly) + 9 His-tRNA(His) + 32 Ile-tRNA(Ile) + 41 Leu-tRNA(Leu) + 25 Lys-tRNA(Lys) + 9 Met-tRNA(Met) + 17 Phe-tRNA(Phe) + 19 Pro-tRNA(Pro) + 51 Ser-tRNA(Ser) + 32 Thr-tRNA(Thr) + 8 Trp-tRNA(Trp) + 16 Tyr-tRNA(Tyr) + 31 Val-tRNA(Val) => 1950 H+ + 1950 phosphate + 975 ADP + 975 GDP + 37 tRNA(Ala) + 21 tRNA(Arg) + 20 tRNA(Asn) + 25 tRNA(Asp) + 7 tRNA(Cys) + 23 tRNA(Gln) + 32 tRNA(Glu) + 32 tRNA(Gly) + 9 tRNA(His) + 32 tRNA(Ile) + 41 tRNA(Leu) + 25 tRNA(Lys) + 9 tRNA(Met) + 17 tRNA(Phe) + 19 tRNA(Pro) + 51 tRNA(Ser) + 32 tRNA(Thr) + 8 tRNA(Trp) + 16 tRNA(Tyr) + 31 tRNA(Val) + YNL277W_peptide  (cytoplasm)

18940. r_YNL280C_peptide_translation
   1758 H2O + 879 ATP + 879 GTP + 16 Ala-tRNA(Ala) + 18 Arg-tRNA(Arg) + 20 Asn-tRNA(Asn) + 15 Asp-tRNA(Asp) + 7 Cys-tRNA(Cys) + 14 Gln-tRNA(Gln) + 19 Glu-tRNA(Glu) + 37 Gly-tRNA(Gly) + 9 His-tRNA(His) + 36 Ile-tRNA(Ile) + 65 Leu-tRNA(Leu) + 25 Lys-tRNA(Lys) + 11 Met-tRNA(Met) + 28 Phe-tRNA(Phe) + 15 Pro-tRNA(Pro) + 23 Ser-tRNA(Ser) + 19 Thr-tRNA(Thr) + 13 Trp-tRNA(Trp) + 25 Tyr-tRNA(Tyr) + 24 Val-tRNA(Val) => 1758 H+ + 1758 phosphate + 879 ADP + 879 GDP + 16 tRNA(Ala) + 18 tRNA(Arg) + 20 tRNA(Asn) + 15 tRNA(Asp) + 7 tRNA(Cys) + 14 tRNA(Gln) + 19 tRNA(Glu) + 37 tRNA(Gly) + 9 tRNA(His) + 36 tRNA(Ile) + 65 tRNA(Leu) + 25 tRNA(Lys) + 11 tRNA(Met) + 28 tRNA(Phe) + 15 tRNA(Pro) + 23 tRNA(Ser) + 19 tRNA(Thr) + 13 tRNA(Trp) + 25 tRNA(Tyr) + 24 tRNA(Val) + YNL280C_peptide  (cytoplasm)

18941. r_YNL292W_peptide_translation
   1618 H2O + 809 ATP + 809 GTP + 25 Ala-tRNA(Ala) + 15 Arg-tRNA(Arg) + 14 Asn-tRNA(Asn) + 22 Asp-tRNA(Asp) + 2 Cys-tRNA(Cys) + 20 Gln-tRNA(Gln) + 41 Glu-tRNA(Glu) + 23 Gly-tRNA(Gly) + 8 His-tRNA(His) + 19 Ile-tRNA(Ile) + 36 Leu-tRNA(Leu) + 44 Lys-tRNA(Lys) + 8 Met-tRNA(Met) + 12 Phe-tRNA(Phe) + 15 Pro-tRNA(Pro) + 31 Ser-tRNA(Ser) + 24 Thr-tRNA(Thr) + 2 Trp-tRNA(Trp) + 12 Tyr-tRNA(Tyr) + 31 Val-tRNA(Val) => 1618 H+ + 1618 phosphate + 809 ADP + 809 GDP + 25 tRNA(Ala) + 15 tRNA(Arg) + 14 tRNA(Asn) + 22 tRNA(Asp) + 2 tRNA(Cys) + 20 tRNA(Gln) + 41 tRNA(Glu) + 23 tRNA(Gly) + 8 tRNA(His) + 19 tRNA(Ile) + 36 tRNA(Leu) + 44 tRNA(Lys) + 8 tRNA(Met) + 12 tRNA(Phe) + 15 tRNA(Pro) + 31 tRNA(Ser) + 24 tRNA(Thr) + 2 tRNA(Trp) + 12 tRNA(Tyr) + 31 tRNA(Val) + YNL292W_peptide  (cytoplasm)

18942. r_YNL315C_peptide_translation
   1278 H2O + 639 ATP + 639 GTP + 15 Ala-tRNA(Ala) + 15 Arg-tRNA(Arg) + 18 Asn-tRNA(Asn) + 14 Asp-tRNA(Asp) + 2 Cys-tRNA(Cys) + 23 Gln-tRNA(Gln) + 24 Glu-tRNA(Glu) + 11 Gly-tRNA(Gly) + 9 His-tRNA(His) + 13 Ile-tRNA(Ile) + 31 Leu-tRNA(Leu) + 29 Lys-tRNA(Lys) + 12 Met-tRNA(Met) + 16 Phe-tRNA(Phe) + 18 Pro-tRNA(Pro) + 22 Ser-tRNA(Ser) + 16 Thr-tRNA(Thr) + 4 Trp-tRNA(Trp) + 7 Tyr-tRNA(Tyr) + 20 Val-tRNA(Val) => 1278 H+ + 1278 phosphate + 639 ADP + 639 GDP + 15 tRNA(Ala) + 15 tRNA(Arg) + 18 tRNA(Asn) + 14 tRNA(Asp) + 2 tRNA(Cys) + 23 tRNA(Gln) + 24 tRNA(Glu) + 11 tRNA(Gly) + 9 tRNA(His) + 13 tRNA(Ile) + 31 tRNA(Leu) + 29 tRNA(Lys) + 12 tRNA(Met) + 16 tRNA(Phe) + 18 tRNA(Pro) + 22 tRNA(Ser) + 16 tRNA(Thr) + 4 tRNA(Trp) + 7 tRNA(Tyr) + 20 tRNA(Val) + YNL315C_peptide  (cytoplasm)

18943. r_YNL316C_peptide_translation
   1342 H2O + 671 ATP + 671 GTP + 18 Ala-tRNA(Ala) + 17 Arg-tRNA(Arg) + 21 Asn-tRNA(Asn) + 20 Asp-tRNA(Asp) + 8 Cys-tRNA(Cys) + 16 Gln-tRNA(Gln) + 21 Glu-tRNA(Glu) + 11 Gly-tRNA(Gly) + 11 His-tRNA(His) + 24 Ile-tRNA(Ile) + 33 Leu-tRNA(Leu) + 16 Lys-tRNA(Lys) + 5 Met-tRNA(Met) + 14 Phe-tRNA(Phe) + 16 Pro-tRNA(Pro) + 28 Ser-tRNA(Ser) + 21 Thr-tRNA(Thr) + 4 Trp-tRNA(Trp) + 13 Tyr-tRNA(Tyr) + 18 Val-tRNA(Val) => 1342 H+ + 1342 phosphate + 671 ADP + 671 GDP + 18 tRNA(Ala) + 17 tRNA(Arg) + 21 tRNA(Asn) + 20 tRNA(Asp) + 8 tRNA(Cys) + 16 tRNA(Gln) + 21 tRNA(Glu) + 11 tRNA(Gly) + 11 tRNA(His) + 24 tRNA(Ile) + 33 tRNA(Leu) + 16 tRNA(Lys) + 5 tRNA(Met) + 14 tRNA(Phe) + 16 tRNA(Pro) + 28 tRNA(Ser) + 21 tRNA(Thr) + 4 tRNA(Trp) + 13 tRNA(Tyr) + 18 tRNA(Val) + YNL316C_peptide  (cytoplasm)

18944. r_YNL318C_peptide_translation
   2166 H2O + 1083 ATP + 1083 GTP + 22 Ala-tRNA(Ala) + 14 Arg-tRNA(Arg) + 29 Asn-tRNA(Asn) + 17 Asp-tRNA(Asp) + 10 Cys-tRNA(Cys) + 14 Gln-tRNA(Gln) + 23 Glu-tRNA(Glu) + 43 Gly-tRNA(Gly) + 7 His-tRNA(His) + 68 Ile-tRNA(Ile) + 54 Leu-tRNA(Leu) + 27 Lys-tRNA(Lys) + 19 Met-tRNA(Met) + 37 Phe-tRNA(Phe) + 17 Pro-tRNA(Pro) + 36 Ser-tRNA(Ser) + 37 Thr-tRNA(Thr) + 11 Trp-tRNA(Trp) + 24 Tyr-tRNA(Tyr) + 32 Val-tRNA(Val) => 2166 H+ + 2166 phosphate + 1083 ADP + 1083 GDP + 22 tRNA(Ala) + 14 tRNA(Arg) + 29 tRNA(Asn) + 17 tRNA(Asp) + 10 tRNA(Cys) + 14 tRNA(Gln) + 23 tRNA(Glu) + 43 tRNA(Gly) + 7 tRNA(His) + 68 tRNA(Ile) + 54 tRNA(Leu) + 27 tRNA(Lys) + 19 tRNA(Met) + 37 tRNA(Phe) + 17 tRNA(Pro) + 36 tRNA(Ser) + 37 tRNA(Thr) + 11 tRNA(Trp) + 24 tRNA(Tyr) + 32 tRNA(Val) + YNL318C_peptide  (cytoplasm)

18945. r_YNL325C_peptide_translation
   3522 H2O + 1761 ATP + 1761 GTP + 35 Ala-tRNA(Ala) + 40 Arg-tRNA(Arg) + 54 Asn-tRNA(Asn) + 69 Asp-tRNA(Asp) + 11 Cys-tRNA(Cys) + 28 Gln-tRNA(Gln) + 53 Glu-tRNA(Glu) + 46 Gly-tRNA(Gly) + 24 His-tRNA(His) + 72 Ile-tRNA(Ile) + 76 Leu-tRNA(Leu) + 56 Lys-tRNA(Lys) + 21 Met-tRNA(Met) + 45 Phe-tRNA(Phe) + 28 Pro-tRNA(Pro) + 59 Ser-tRNA(Ser) + 61 Thr-tRNA(Thr) + 14 Trp-tRNA(Trp) + 45 Tyr-tRNA(Tyr) + 43 Val-tRNA(Val) => 3522 H+ + 3522 phosphate + 1761 ADP + 1761 GDP + 35 tRNA(Ala) + 40 tRNA(Arg) + 54 tRNA(Asn) + 69 tRNA(Asp) + 11 tRNA(Cys) + 28 tRNA(Gln) + 53 tRNA(Glu) + 46 tRNA(Gly) + 24 tRNA(His) + 72 tRNA(Ile) + 76 tRNA(Leu) + 56 tRNA(Lys) + 21 tRNA(Met) + 45 tRNA(Phe) + 28 tRNA(Pro) + 59 tRNA(Ser) + 61 tRNA(Thr) + 14 tRNA(Trp) + 45 tRNA(Tyr) + 43 tRNA(Val) + YNL325C_peptide  (cytoplasm)

18946. r_YNL331C_peptide_translation
   1510 H2O + 755 ATP + 755 GTP + 28 Ala-tRNA(Ala) + 17 Arg-tRNA(Arg) + 13 Asn-tRNA(Asn) + 19 Asp-tRNA(Asp) + 2 Cys-tRNA(Cys) + 11 Gln-tRNA(Gln) + 28 Glu-tRNA(Glu) + 32 Gly-tRNA(Gly) + 8 His-tRNA(His) + 27 Ile-tRNA(Ile) + 31 Leu-tRNA(Leu) + 27 Lys-tRNA(Lys) + 12 Met-tRNA(Met) + 14 Phe-tRNA(Phe) + 16 Pro-tRNA(Pro) + 29 Ser-tRNA(Ser) + 18 Thr-tRNA(Thr) + 9 Trp-tRNA(Trp) + 13 Tyr-tRNA(Tyr) + 23 Val-tRNA(Val) => 1510 H+ + 1510 phosphate + 755 ADP + 755 GDP + 28 tRNA(Ala) + 17 tRNA(Arg) + 13 tRNA(Asn) + 19 tRNA(Asp) + 2 tRNA(Cys) + 11 tRNA(Gln) + 28 tRNA(Glu) + 32 tRNA(Gly) + 8 tRNA(His) + 27 tRNA(Ile) + 31 tRNA(Leu) + 27 tRNA(Lys) + 12 tRNA(Met) + 14 tRNA(Phe) + 16 tRNA(Pro) + 29 tRNA(Ser) + 18 tRNA(Thr) + 9 tRNA(Trp) + 13 tRNA(Tyr) + 23 tRNA(Val) + YNL331C_peptide  (cytoplasm)

18947. r_YNL333W_peptide_translation
   1198 H2O + 599 ATP + 599 GTP + 34 Ala-tRNA(Ala) + 11 Arg-tRNA(Arg) + 7 Asn-tRNA(Asn) + 15 Asp-tRNA(Asp) + 5 Cys-tRNA(Cys) + 10 Gln-tRNA(Gln) + 26 Glu-tRNA(Glu) + 26 Gly-tRNA(Gly) + 6 His-tRNA(His) + 23 Ile-tRNA(Ile) + 23 Leu-tRNA(Leu) + 22 Lys-tRNA(Lys) + 13 Met-tRNA(Met) + 8 Phe-tRNA(Phe) + 11 Pro-tRNA(Pro) + 16 Ser-tRNA(Ser) + 14 Thr-tRNA(Thr) + 2 Trp-tRNA(Trp) + 3 Tyr-tRNA(Tyr) + 24 Val-tRNA(Val) => 1198 H+ + 1198 phosphate + 599 ADP + 599 GDP + 34 tRNA(Ala) + 11 tRNA(Arg) + 7 tRNA(Asn) + 15 tRNA(Asp) + 5 tRNA(Cys) + 10 tRNA(Gln) + 26 tRNA(Glu) + 26 tRNA(Gly) + 6 tRNA(His) + 23 tRNA(Ile) + 23 tRNA(Leu) + 22 tRNA(Lys) + 13 tRNA(Met) + 8 tRNA(Phe) + 11 tRNA(Pro) + 16 tRNA(Ser) + 14 tRNA(Thr) + 2 tRNA(Trp) + 3 tRNA(Tyr) + 24 tRNA(Val) + YNL333W_peptide  (cytoplasm)

18948. r_YNL334C_peptide_translation
   894 H2O + 447 ATP + 447 GTP + 16 Ala-tRNA(Ala) + 9 Arg-tRNA(Arg) + 13 Asn-tRNA(Asn) + 12 Asp-tRNA(Asp) + 5 Cys-tRNA(Cys) + 10 Gln-tRNA(Gln) + 15 Glu-tRNA(Glu) + 11 Gly-tRNA(Gly) + 7 His-tRNA(His) + 16 Ile-tRNA(Ile) + 19 Leu-tRNA(Leu) + 17 Lys-tRNA(Lys) + 5 Met-tRNA(Met) + 13 Phe-tRNA(Phe) + 7 Pro-tRNA(Pro) + 11 Ser-tRNA(Ser) + 10 Thr-tRNA(Thr) + 2 Trp-tRNA(Trp) + 6 Tyr-tRNA(Tyr) + 19 Val-tRNA(Val) => 894 H+ + 894 phosphate + 447 ADP + 447 GDP + 16 tRNA(Ala) + 9 tRNA(Arg) + 13 tRNA(Asn) + 12 tRNA(Asp) + 5 tRNA(Cys) + 10 tRNA(Gln) + 15 tRNA(Glu) + 11 tRNA(Gly) + 7 tRNA(His) + 16 tRNA(Ile) + 19 tRNA(Leu) + 17 tRNA(Lys) + 5 tRNA(Met) + 13 tRNA(Phe) + 7 tRNA(Pro) + 11 tRNA(Ser) + 10 tRNA(Thr) + 2 tRNA(Trp) + 6 tRNA(Tyr) + 19 tRNA(Val) + YNL334C_peptide  (cytoplasm)

18949. r_YNL335W_peptide_translation
   906 H2O + 453 ATP + 453 GTP + 18 Ala-tRNA(Ala) + 13 Arg-tRNA(Arg) + 12 Asn-tRNA(Asn) + 14 Asp-tRNA(Asp) + 3 Cys-tRNA(Cys) + 8 Gln-tRNA(Gln) + 11 Glu-tRNA(Glu) + 12 Gly-tRNA(Gly) + 6 His-tRNA(His) + 14 Ile-tRNA(Ile) + 19 Leu-tRNA(Leu) + 7 Lys-tRNA(Lys) + 4 Met-tRNA(Met) + 9 Phe-tRNA(Phe) + 11 Pro-tRNA(Pro) + 13 Ser-tRNA(Ser) + 20 Thr-tRNA(Thr) + 3 Trp-tRNA(Trp) + 9 Tyr-tRNA(Tyr) + 20 Val-tRNA(Val) => 906 H+ + 906 phosphate + 453 ADP + 453 GDP + 18 tRNA(Ala) + 13 tRNA(Arg) + 12 tRNA(Asn) + 14 tRNA(Asp) + 3 tRNA(Cys) + 8 tRNA(Gln) + 11 tRNA(Glu) + 12 tRNA(Gly) + 6 tRNA(His) + 14 tRNA(Ile) + 19 tRNA(Leu) + 7 tRNA(Lys) + 4 tRNA(Met) + 9 tRNA(Phe) + 11 tRNA(Pro) + 13 tRNA(Ser) + 20 tRNA(Thr) + 3 tRNA(Trp) + 9 tRNA(Tyr) + 20 tRNA(Val) + YNL335W_peptide  (cytoplasm)

18950. r_YNR001C_peptide_translation
   1922 H2O + 961 ATP + 961 GTP + 41 Ala-tRNA(Ala) + 21 Arg-tRNA(Arg) + 13 Asn-tRNA(Asn) + 19 Asp-tRNA(Asp) + Cys-tRNA(Cys) + 15 Gln-tRNA(Gln) + 39 Glu-tRNA(Glu) + 35 Gly-tRNA(Gly) + 13 His-tRNA(His) + 25 Ile-tRNA(Ile) + 57 Leu-tRNA(Leu) + 39 Lys-tRNA(Lys) + 6 Met-tRNA(Met) + 18 Phe-tRNA(Phe) + 23 Pro-tRNA(Pro) + 36 Ser-tRNA(Ser) + 26 Thr-tRNA(Thr) + 6 Trp-tRNA(Trp) + 20 Tyr-tRNA(Tyr) + 27 Val-tRNA(Val) => 1922 H+ + 1922 phosphate + 961 ADP + 961 GDP + 41 tRNA(Ala) + 21 tRNA(Arg) + 13 tRNA(Asn) + 19 tRNA(Asp) + tRNA(Cys) + 15 tRNA(Gln) + 39 tRNA(Glu) + 35 tRNA(Gly) + 13 tRNA(His) + 25 tRNA(Ile) + 57 tRNA(Leu) + 39 tRNA(Lys) + 6 tRNA(Met) + 18 tRNA(Phe) + 23 tRNA(Pro) + 36 tRNA(Ser) + 26 tRNA(Thr) + 6 tRNA(Trp) + 20 tRNA(Tyr) + 27 tRNA(Val) + YNR001C_peptide  (cytoplasm)

18951. r_YNR008W_peptide_translation
   2650 H2O + 1325 ATP + 1325 GTP + 34 Ala-tRNA(Ala) + 37 Arg-tRNA(Arg) + 41 Asn-tRNA(Asn) + 44 Asp-tRNA(Asp) + 5 Cys-tRNA(Cys) + 22 Gln-tRNA(Gln) + 41 Glu-tRNA(Glu) + 54 Gly-tRNA(Gly) + 22 His-tRNA(His) + 37 Ile-tRNA(Ile) + 55 Leu-tRNA(Leu) + 39 Lys-tRNA(Lys) + 23 Met-tRNA(Met) + 31 Phe-tRNA(Phe) + 27 Pro-tRNA(Pro) + 51 Ser-tRNA(Ser) + 23 Thr-tRNA(Thr) + 16 Trp-tRNA(Trp) + 24 Tyr-tRNA(Tyr) + 36 Val-tRNA(Val) => 2650 H+ + 2650 phosphate + 1325 ADP + 1325 GDP + 34 tRNA(Ala) + 37 tRNA(Arg) + 41 tRNA(Asn) + 44 tRNA(Asp) + 5 tRNA(Cys) + 22 tRNA(Gln) + 41 tRNA(Glu) + 54 tRNA(Gly) + 22 tRNA(His) + 37 tRNA(Ile) + 55 tRNA(Leu) + 39 tRNA(Lys) + 23 tRNA(Met) + 31 tRNA(Phe) + 27 tRNA(Pro) + 51 tRNA(Ser) + 23 tRNA(Thr) + 16 tRNA(Trp) + 24 tRNA(Tyr) + 36 tRNA(Val) + YNR008W_peptide  (cytoplasm)

18952. r_YNR012W_peptide_translation
   2010 H2O + 1005 ATP + 1005 GTP + 32 Ala-tRNA(Ala) + 24 Arg-tRNA(Arg) + 32 Asn-tRNA(Asn) + 35 Asp-tRNA(Asp) + 8 Cys-tRNA(Cys) + 13 Gln-tRNA(Gln) + 22 Glu-tRNA(Glu) + 25 Gly-tRNA(Gly) + 12 His-tRNA(His) + 51 Ile-tRNA(Ile) + 48 Leu-tRNA(Leu) + 34 Lys-tRNA(Lys) + 13 Met-tRNA(Met) + 20 Phe-tRNA(Phe) + 22 Pro-tRNA(Pro) + 35 Ser-tRNA(Ser) + 22 Thr-tRNA(Thr) + 5 Trp-tRNA(Trp) + 14 Tyr-tRNA(Tyr) + 35 Val-tRNA(Val) => 2010 H+ + 2010 phosphate + 1005 ADP + 1005 GDP + 32 tRNA(Ala) + 24 tRNA(Arg) + 32 tRNA(Asn) + 35 tRNA(Asp) + 8 tRNA(Cys) + 13 tRNA(Gln) + 22 tRNA(Glu) + 25 tRNA(Gly) + 12 tRNA(His) + 51 tRNA(Ile) + 48 tRNA(Leu) + 34 tRNA(Lys) + 13 tRNA(Met) + 20 tRNA(Phe) + 22 tRNA(Pro) + 35 tRNA(Ser) + 22 tRNA(Thr) + 5 tRNA(Trp) + 14 tRNA(Tyr) + 35 tRNA(Val) + YNR012W_peptide  (cytoplasm)

18953. r_YNR013C_peptide_translation
   3582 H2O + 1791 ATP + 1791 GTP + 56 Ala-tRNA(Ala) + 25 Arg-tRNA(Arg) + 55 Asn-tRNA(Asn) + 35 Asp-tRNA(Asp) + 10 Cys-tRNA(Cys) + 41 Gln-tRNA(Gln) + 30 Glu-tRNA(Glu) + 37 Gly-tRNA(Gly) + 20 His-tRNA(His) + 76 Ile-tRNA(Ile) + 105 Leu-tRNA(Leu) + 43 Lys-tRNA(Lys) + 31 Met-tRNA(Met) + 47 Phe-tRNA(Phe) + 42 Pro-tRNA(Pro) + 97 Ser-tRNA(Ser) + 57 Thr-tRNA(Thr) + 13 Trp-tRNA(Trp) + 20 Tyr-tRNA(Tyr) + 55 Val-tRNA(Val) => 3582 H+ + 3582 phosphate + 1791 ADP + 1791 GDP + 56 tRNA(Ala) + 25 tRNA(Arg) + 55 tRNA(Asn) + 35 tRNA(Asp) + 10 tRNA(Cys) + 41 tRNA(Gln) + 30 tRNA(Glu) + 37 tRNA(Gly) + 20 tRNA(His) + 76 tRNA(Ile) + 105 tRNA(Leu) + 43 tRNA(Lys) + 31 tRNA(Met) + 47 tRNA(Phe) + 42 tRNA(Pro) + 97 tRNA(Ser) + 57 tRNA(Thr) + 13 tRNA(Trp) + 20 tRNA(Tyr) + 55 tRNA(Val) + YNR013C_peptide  (cytoplasm)